One subsystem of bin1 (pavan-kumar-s/community_modelling), a genome-scale metabolic model of an organism or community that the file does not name: 34 reactions and 3 genes.

1. Acyl-CoA:2-acyl-sn-glycerol-3-phosphate O-acyltransferase, EC 2.3.1.51
   Acyl-CoA + 2-Acyl-sn-glycerol 3-phosphate -> H+ + CoA + 1,2-diacyl-sn-glycerol 3-phosphate  (cytosol)
   Genes: NODE_2_502499_501771

2. Acyl-CoA:sn-glycerol-3-phosphate 2-O-acyltransferase, EC 2.3.1.15
   Glycerol-3-phosphate + Acyl-CoA -> CoA + 2-Acyl-sn-glycerol 3-phosphate  (cytosol)
   Genes: NODE_2_530012_530599 or NODE_7_41924_39516

3. 1-tetradecanoyl-sn-glycerol 3-phosphate O-acyltransferase (n-C12:0), EC 2.3.1.51
   H+ + Dodecanoyl-ACP + 1-dodecanoyl-sn-glycerol 3-phosphate -> ACP + 1,2-didodecanoyl-sn-glycerol 3-phosphate  (cytosol)
   Genes: NODE_2_502499_501771

4. 1-tetradecanoyl-sn-glycerol 3-phosphate O-acyltransferase (n-C14:0), EC 2.3.1.51
   H+ + Myristoyl-ACP + 1-tetradecanoyl-sn-glycerol 3-phosphate <-> ACP + 1,2-ditetradecanoyl-sn-glycerol 3-phosphate  (cytosol)
   Genes: NODE_2_502499_501771

5. glycerol-3-phosphate acyltransferase (C14:0), EC 2.3.1.15
   Glycerol-3-phosphate + Myristoyl-ACP <-> ACP + 1-tetradecanoyl-sn-glycerol 3-phosphate  (cytosol)
   Genes: NODE_2_530012_530599 or NODE_7_41924_39516

6. myristoyl-1-acylglycerol-3-phosphate O-acyltransferase, EC 2.3.1.51
   H+ + Myristoyl-CoA + 1-tetradecanoyl-sn-glycerol 3-phosphate -> CoA + 1,2-ditetradecanoyl-sn-glycerol 3-phosphate  (cytosol)
   Genes: NODE_2_502499_501771

7. 1-tetradec-7-enoyl-sn-glycerol 3-phosphate O-acyltransferase (n-C14:1), EC 2.3.1.51
   Tetradecenoyl-ACP + 1-tetradec-7-enoyl-sn-glycerol 3-phosphate -> ACP + 1,2-ditetradec-7-enoyl-sn-glycerol 3-phosphate  (cytosol)
   Genes: NODE_2_502499_501771

8. 1-hexadecanoyl-sn-glycerol 3-phosphate O-acyltransferase (n-C16:0), EC 2.3.1.51
   Palmitoyl-ACP + 1-hexadecanoyl-sn-glycerol 3-phosphate -> ACP + 1,2-dihexadecanoyl-sn-glycerol 3-phosphate  (cytosol)
   Genes: NODE_2_502499_501771

9. 1-hexadec-7-enoyl-sn-glycerol 3-phosphate O-acyltransferase (n-C16:1), EC 2.3.1.51
   Hexadecenoyl-ACP + 1-hexadec-9-enoyl-sn-glycerol 3-phosphate -> ACP + 1,2-dihexadec-9-enoyl-sn-glycerol 3-phosphate  (cytosol)
   Genes: NODE_2_502499_501771

10. 1-octadecanoyl-sn-glycerol 3-phosphate O-acyltransferase (n-C18:0), EC 2.3.1.51
   H+ + Octadecanoyl-ACP + 1-octadecanoyl-sn-glycerol 3-phosphate -> ACP + 1,2-dioctadecanoyl-sn-glycerol 3-phosphate  (cytosol)
   Genes: NODE_2_502499_501771

11. 1-octadec-7-enoyl-sn-glycerol 3-phosphate O-acyltransferase (n-C18:1), EC 2.3.1.51
   Octadecenoyl-ACP + 1-octadec-11-enoyl-sn-glycerol 3-phosphate -> ACP + 1,2-dioctadec-11-enoyl-sn-glycerol 3-phosphate  (cytosol)
   Genes: NODE_2_502499_501771

12. glycerol-3-phosphate acyltransferase (C12:0), EC 2.3.1.15
   Glycerol-3-phosphate + Dodecanoyl-ACP -> ACP + 1-dodecanoyl-sn-glycerol 3-phosphate  (cytosol)
   Genes: NODE_2_530012_530599 or NODE_7_41924_39516

13. glycerol-3-phosphate acyltransferase (C14:1), EC 2.3.1.15
   H+ + Glycerol-3-phosphate + Tetradecenoyl-ACP -> ACP + 1-tetradec-7-enoyl-sn-glycerol 3-phosphate  (cytosol)
   Genes: NODE_2_530012_530599 or NODE_7_41924_39516

14. glycerol-3-phosphate acyltransferase (C16:0), EC 2.3.1.15
   H+ + Glycerol-3-phosphate + Palmitoyl-ACP -> ACP + 1-hexadecanoyl-sn-glycerol 3-phosphate  (cytosol)
   Genes: NODE_2_530012_530599 or NODE_7_41924_39516

15. glycerol-3-phosphate: acyl-coa acyltransferase (16:0), EC 2.3.1.15
   CoA + 1-hexadecanoyl-sn-glycerol 3-phosphate -> H+ + Glycerol-3-phosphate + Palmitoyl-CoA  (cytosol)
   Genes: NODE_2_530012_530599 or NODE_7_41924_39516

16. glycerol-3-phosphate acyltransferase (C16:1), EC 2.3.1.15
   H+ + Glycerol-3-phosphate + Hexadecenoyl-ACP -> ACP + 1-hexadec-9-enoyl-sn-glycerol 3-phosphate  (cytosol)
   Genes: NODE_2_530012_530599 or NODE_7_41924_39516

17. glycerol-3-phosphate acyltransferase (C18:0), EC 2.3.1.15
   Glycerol-3-phosphate + Octadecanoyl-ACP -> ACP + 1-octadecanoyl-sn-glycerol 3-phosphate  (cytosol)
   Genes: NODE_2_530012_530599 or NODE_7_41924_39516

18. stearoyl-1-acylglycerol-3-phosphate O-acyltransferase, EC 2.3.1.51
   H+ + strcoa + 1-octadecanoyl-sn-glycerol 3-phosphate -> CoA + 1,2-dioctadecanoyl-sn-glycerol 3-phosphate  (cytosol)
   Genes: NODE_2_502499_501771

19. glycerol-3-phosphate acyltransferase (C18:1), EC 2.3.1.15
   H+ + Glycerol-3-phosphate + Octadecenoyl-ACP -> ACP + 1-octadec-11-enoyl-sn-glycerol 3-phosphate  (cytosol)
   Genes: NODE_2_530012_530599 or NODE_7_41924_39516

20. myristoyl-glycerol-3-phosphate O-acyltransferase, EC 2.3.1.15
   Glycerol-3-phosphate + Myristoyl-CoA -> CoA + 1-tetradecanoyl-sn-glycerol 3-phosphate  (cytosol)
   Genes: NODE_2_530012_530599 or NODE_7_41924_39516

21. acyl-CoA:sn-glycerol-3-phosphate 1-O-acyltransferase, EC 2.3.1.15
   Glycerol-3-phosphate + strcoa -> CoA + 1-octadecanoyl-sn-glycerol 3-phosphate  (cytosol)
   Genes: NODE_2_530012_530599 or NODE_7_41924_39516

22. isoheptadecanoyl-glycerol-3-phosphate O-acyltransferase, EC 2.3.1.15
   Glycerol-3-phosphate + fa11coa -> CoA + 1-isoheptadecanoyl-sn-glycerol 3-phosphate  (cytosol)
   Genes: NODE_2_530012_530599 or NODE_7_41924_39516

23. isoheptadecanoyl-1-acylglycerol-3-phosphate O-acyltransferase, EC 2.3.1.51
   fa11coa + 1-isoheptadecanoyl-sn-glycerol 3-phosphate -> H+ + CoA + 1,2-diisoheptadecanoyl-sn-glycerol 3-phosphate  (cytosol)
   Genes: NODE_2_502499_501771

24. anteisoheptadecanoyl-glycerol-3-phosphate O-acyltransferase, EC 2.3.1.15
   Glycerol-3-phosphate + fa12coa -> CoA + 1-anteisoheptadecanoyl-sn-glycerol 3-phosphate  (cytosol)
   Genes: NODE_2_530012_530599 or NODE_7_41924_39516

25. anteisoheptadecanoyl-1-acylglycerol-3-phosphate O-acyltransferase, EC 2.3.1.51
   fa12coa + 1-anteisoheptadecanoyl-sn-glycerol 3-phosphate -> H+ + CoA + 1,2-dianteisoheptadecanoyl-sn-glycerol 3-phosphate  (cytosol)
   Genes: NODE_2_502499_501771

26. isotetradecanoyl-glycerol-3-phosphate O-acyltransferase, EC 2.3.1.15
   Glycerol-3-phosphate + fa1coa -> CoA + 1-isotetradecanoyl-sn-glycerol 3-phosphate  (cytosol)
   Genes: NODE_2_530012_530599 or NODE_7_41924_39516

27. isotetradecanoyl-1-acylglycerol-3-phosphate O-acyltransferase, EC 2.3.1.51
   fa1coa + 1-isotetradecanoyl-sn-glycerol 3-phosphate -> H+ + CoA + 1,2-diisotetradecanoyl-sn-glycerol 3-phosphate  (cytosol)
   Genes: NODE_2_502499_501771

28. isopentadecanoyl-glycerol-3-phosphate O-acyltransferase, EC 2.3.1.15
   Glycerol-3-phosphate + fa3coa -> CoA + 1-isopentadecanoyl-sn-glycerol 3-phosphate  (cytosol)
   Genes: NODE_2_530012_530599 or NODE_7_41924_39516

29. isopentadecanoyl-1-acylglycerol-3-phosphate O-acyltransferase, EC 2.3.1.51
   fa3coa + 1-isopentadecanoyl-sn-glycerol 3-phosphate -> H+ + CoA + 1,2-diisopentadecanoyl-sn-glycerol 3-phosphate  (cytosol)
   Genes: NODE_2_502499_501771

30. anteisopentadecanoyl-glycerol-3-phosphate O-acyltransferase, EC 2.3.1.15
   Glycerol-3-phosphate + fa4coa -> CoA + 1-anteisopentadecanoyl-sn-glycerol 3-phosphate  (cytosol)
   Genes: NODE_2_530012_530599 or NODE_7_41924_39516

31. anteisopentadecanoyl-1-acylglycerol-3-phosphate O-acyltransferase, EC 2.3.1.51
   fa4coa + 1-anteisopentadecanoyl-sn-glycerol 3-phosphate -> H+ + CoA + 1,2-dianteisopentadecanoyl-sn-glycerol 3-phosphate  (cytosol)
   Genes: NODE_2_502499_501771

32. isohexadecanoyl-glycerol-3-phosphate O-acyltransferase, EC 2.3.1.15
   Glycerol-3-phosphate + fa6coa -> CoA + 1-isohexadecanoyl-sn-glycerol 3-phosphate  (cytosol)
   Genes: NODE_2_530012_530599 or NODE_7_41924_39516

33. isohexadecanoyl-1-acylglycerol-3-phosphate O-acyltransferase, EC 2.3.1.51
   fa6coa + 1-isohexadecanoyl-sn-glycerol 3-phosphate -> H+ + CoA + 1,2-diisohexadecanoyl-sn-glycerol 3-phosphate  (cytosol)
   Genes: NODE_2_502499_501771

34. palmitoyl-1-acylglycerol-3-phosphate O-acyltransferase, EC 2.3.1.51
   Palmitoyl-CoA + 1-hexadecanoyl-sn-glycerol 3-phosphate -> CoA + 1,2-dihexadecanoyl-sn-glycerol 3-phosphate  (cytosol)
   Genes: NODE_2_502499_501771

Genes: NODE_2_502499_501771, NODE_2_530012_530599, NODE_7_41924_39516

Subsystem: oleate biosynthesis III (cyanobacteria)